Biosynthesis of secondary metabolites - Anaplasma marginale Florida
KEGG pathway amf01110
Organism: Anaplasma marginale Florida (Prokaryotes > Bacteria > Alphaproteobacteria > Anaplasma)
Derived from the reference map by orthology, which does not show that the pathway is active here.
Class: Pathway map

Riboflavin biosynthesis, plants and bacteria, GTP => riboflavin/FMN/FAD (module M00125, partly present)
1) GTP <=> 2,5-Diamino-6-(5-phospho-D-ribosylamino)pyrimidin-4(3H)-one. GTP + 4 H2O <=> Formate + 2,5-Diamino-6-(5-phospho-D-ribosylamino)pyrimidin-4(3H)-one + 2 Orthophosphate (R00425, EC 3.5.4.25). Catalysed by GTP cyclohydrolase II: ribA (AMF_997).
2) 2,5-Diamino-6-(5-phospho-D-ribosylamino)pyrimidin-4(3H)-one <=> 5-Amino-6-(5'-phosphoribosylamino)uracil. 2,5-Diamino-6-(5-phospho-D-ribosylamino)pyrimidin-4(3H)-one + H2O <=> 5-Amino-6-(5'-phosphoribosylamino)uracil + Ammonia (R03459, EC 3.5.4.26). Catalysed by diaminohydroxyphosphoribosylaminopyrimidine deaminase / 5-amino-6-(5-phosphoribosylamino)uracil reductase: ribD (AMF_013).
3) 5-Amino-6-(5'-phosphoribosylamino)uracil <=> 5-Amino-6-(5'-phospho-D-ribitylamino)uracil. 5-Amino-6-(5'-phospho-D-ribitylamino)uracil + NADP+ <=> 5-Amino-6-(5'-phosphoribosylamino)uracil + NADPH + H+ (R03458, EC 1.1.1.193). Catalysed by diaminohydroxyphosphoribosylaminopyrimidine deaminase / 5-amino-6-(5-phosphoribosylamino)uracil reductase: ribD.
4) 5-Amino-6-(5'-phospho-D-ribitylamino)uracil <=> 5-Amino-6-(1-D-ribitylamino)uracil. Reaction R07280. No gene is listed for this step.
5) New starting compound: D-Ribulose 5-phosphate <=> L-3,4-Dihydroxybutan-2-one 4-phosphate. D-Ribulose 5-phosphate <=> L-3,4-Dihydroxybutan-2-one 4-phosphate + Formate (R07281, EC 4.1.99.12). Catalysed by 3,4-dihydroxy 2-butanone 4-phosphate synthase: ribB (AMF_885).
6) 5-Amino-6-(1-D-ribitylamino)uracil + L-3,4-Dihydroxybutan-2-one 4-phosphate <=> 6,7-Dimethyl-8-(D-ribityl)lumazine. 5-Amino-6-(1-D-ribitylamino)uracil + L-3,4-Dihydroxybutan-2-one 4-phosphate <=> 6,7-Dimethyl-8-(D-ribityl)lumazine + 2 H2O + Orthophosphate (R04457, EC 2.5.1.78). Catalysed by 6,7-dimethyl-8-ribityllumazine synthase: ribH (AMF_337).
7) 6,7-Dimethyl-8-(D-ribityl)lumazine <=> Riboflavin. 2 6,7-Dimethyl-8-(D-ribityl)lumazine <=> Riboflavin + 5-Amino-6-(1-D-ribitylamino)uracil (R00066, EC 2.5.1.9). Catalysed by riboflavin synthase: ribE (AMF_087).
8) Riboflavin <=> FMN. ATP + Riboflavin <=> ADP + FMN (R00549, EC 2.7.1.26). Catalysed by riboflavin kinase / FMN adenylyltransferase: ribF (AMF_817).
9) FMN <=> FAD. ATP + FMN <=> Diphosphate + FAD (R00161, EC 2.7.7.2). Catalysed by riboflavin kinase / FMN adenylyltransferase: ribF.

Ubiquinone biosynthesis, prokaryotes, chorismate (+ polyprenyl-PP) => ubiquinol (module M00117, partly present)
1) Chorismate <=> 4-Hydroxybenzoate. Reaction R01302. No gene is listed for this step.
2) 4-Hydroxybenzoate + all-trans-Polyprenyl diphosphate <=> 4-Hydroxy-3-polyprenylbenzoate. all-trans-Polyprenyl diphosphate + 4-Hydroxybenzoate <=> 4-Hydroxy-3-polyprenylbenzoate + Diphosphate (R05000, EC 2.5.1.39). Catalysed by 4-hydroxybenzoate polyprenyltransferase: ubiA (AMF_658).
3) 4-Hydroxy-3-polyprenylbenzoate <=> 2-Polyprenylphenol. 2-Polyprenylphenol + CO2 <=> 4-Hydroxy-3-polyprenylbenzoate (R04985, EC 4.1.1.98). Catalysed by 4-hydroxy-3-polyprenylbenzoate decarboxylase: ubiD (AMF_948); flavin prenyltransferase: ubiX (AMF_481).
4) 2-Polyprenylphenol <=> 2-Polyprenyl-6-hydroxyphenol. Reaction R08768. No gene is listed for this step.
5) 2-Polyprenyl-6-hydroxyphenol <=> 2-Polyprenyl-6-methoxyphenol. 2-Polyprenyl-6-hydroxyphenol + S-Adenosyl-L-methionine <=> 2-Polyprenyl-6-methoxyphenol + S-Adenosyl-L-homocysteine (R08769, EC 2.1.1.222). Catalysed by 2-polyprenyl-6-hydroxyphenyl methylase / 3-demethylubiquinone-9 3-methyltransferase: ubiG (AMF_422), ubiG (AMF_426).
6) 2-Polyprenyl-6-methoxyphenol <=> 2-Methoxy-6-all-trans-polyprenyl-1,4-benzoquinol. 2-Polyprenyl-6-methoxyphenol + Oxygen <=> 2-Methoxy-6-all-trans-polyprenyl-1,4-benzoquinol + H2O (R12658, EC 1.14.13.-). Catalysed by 2-octaprenyl-6-methoxyphenol hydroxylase: ubiH (AMF_974).
7) 2-Methoxy-6-all-trans-polyprenyl-1,4-benzoquinol <=> 5-Methoxy-2-methyl-3-(all-trans-polyprenyl)benzene-1,4-diol. S-Adenosyl-L-methionine + 2-Methoxy-6-all-trans-polyprenyl-1,4-benzoquinol <=> S-Adenosyl-L-homocysteine + 5-Methoxy-2-methyl-3-(all-trans-polyprenyl)benzene-1,4-diol (R09737, EC 2.1.1.201). Catalysed by demethylmenaquinone methyltransferase / 2-methoxy-6-polyprenyl-1,4-benzoquinol methylase: ubiE (AMF_761).
8) 5-Methoxy-2-methyl-3-(all-trans-polyprenyl)benzene-1,4-diol <=> 3-Demethylubiquinol. 5-Methoxy-2-methyl-3-(all-trans-polyprenyl)benzene-1,4-diol + Reduced acceptor + Oxygen <=> 3-Demethylubiquinol + Acceptor + H2O (R12067, EC 1.14.99.60). Catalysed by 3-demethoxyubiquinol 3-hydroxylase: coq7 (AMF_261).
9) 3-Demethylubiquinol <=> Ubiquinol. S-Adenosyl-L-methionine + 3-Demethylubiquinol <=> S-Adenosyl-L-homocysteine + Ubiquinol (R12657, EC 2.1.1.64). Catalysed by 2-polyprenyl-6-hydroxyphenyl methylase / 3-demethylubiquinone-9 3-methyltransferase: ubiG.

Heme biosynthesis, plants and bacteria, glutamate => heme (module M00121, partly present)
1) L-Glutamate <=> L-Glutamyl-tRNA(Glu). tRNA(Glu) + L-Glutamate + ATP <=> L-Glutamyl-tRNA(Glu) + Diphosphate + AMP (R05578, EC 6.1.1.17). Catalysed by glutamyl-tRNA synthetase: gltX (AMF_030), gltX2 (AMF_572).
2) L-Glutamyl-tRNA(Glu) <=> (S)-4-Amino-5-oxopentanoate. Reaction R04109. No gene is listed for this step.
3) (S)-4-Amino-5-oxopentanoate <=> 5-Aminolevulinate. Reaction R02272. No gene is listed for this step.
4) 5-Aminolevulinate <=> Porphobilinogen. 2 5-Aminolevulinate <=> Porphobilinogen + 2 H2O (R00036, EC 4.2.1.24). Catalysed by porphobilinogen synthase: hemB (AMF_306).
5) Porphobilinogen <=> Hydroxymethylbilane. 4 Porphobilinogen + H2O <=> Hydroxymethylbilane + 4 Ammonia (R00084, EC 2.5.1.61). Catalysed by hydroxymethylbilane synthase: hemC (AMF_523).
6) Hydroxymethylbilane <=> Uroporphyrinogen III. Hydroxymethylbilane <=> Uroporphyrinogen III + H2O (R03165, EC 4.2.1.75). Catalysed by uroporphyrinogen-III synthase: hemD (AMF_620).
7) Uroporphyrinogen III <=> Coproporphyrinogen III. Uroporphyrinogen III <=> Coproporphyrinogen III + 4 CO2 (R03197, EC 4.1.1.37). Catalysed by uroporphyrinogen decarboxylase: hemE (AMF_983).
8) Coproporphyrinogen III <=> Protoporphyrinogen IX. Coproporphyrinogen III + Oxygen <=> Protoporphyrinogen IX + 2 CO2 + 2 H2O (R03220, EC 1.3.3.3). Catalysed by coproporphyrinogen III oxidase: hemF (AMF_564).
9) Protoporphyrinogen IX => Protoporphyrin. Protoporphyrinogen IX + 3 Acceptor <=> Protoporphyrin + 3 Reduced acceptor (R12605, EC 1.3.99.-). Catalysed by protoporphyrinogen IX oxidase: AMF_1024.
10) Protoporphyrin <=> Heme. Protoporphyrin + Fe2+ <=> Heme + 2 H+ (R00310, EC 4.98.1.1). Catalysed by protoporphyrin/coproporphyrin ferrochelatase: hemH (AMF_706).

C5 isoprenoid biosynthesis, non-mevalonate pathway (module M00096, partly present)
1) D-Glyceraldehyde 3-phosphate + Pyruvate <=> 1-Deoxy-D-xylulose 5-phosphate. Reaction R05636. No gene is listed for this step.
2) 1-Deoxy-D-xylulose 5-phosphate <=> 2-C-Methyl-D-erythritol 4-phosphate. 2-C-Methyl-D-erythritol 4-phosphate + NADP+ <=> 1-Deoxy-D-xylulose 5-phosphate + NADPH + H+ (R05688, EC 1.1.1.267). Catalysed by 1-deoxy-D-xylulose-5-phosphate reductoisomerase: dxr (AMF_548).
3) 2-C-Methyl-D-erythritol 4-phosphate <=> 4-(Cytidine 5'-diphospho)-2-C-methyl-D-erythritol. 2-C-Methyl-D-erythritol 4-phosphate + CTP <=> 4-(Cytidine 5'-diphospho)-2-C-methyl-D-erythritol + Diphosphate (R05633, EC 2.7.7.60). Catalysed by 2-C-methyl-D-erythritol 4-phosphate cytidylyltransferase: ispD (AMF_1030).
4) 4-(Cytidine 5'-diphospho)-2-C-methyl-D-erythritol <=> 2-Phospho-4-(cytidine 5'-diphospho)-2-C-methyl-D-erythritol. 4-(Cytidine 5'-diphospho)-2-C-methyl-D-erythritol + ATP <=> 2-Phospho-4-(cytidine 5'-diphospho)-2-C-methyl-D-erythritol + ADP (R05634, EC 2.7.1.148). Catalysed by 4-diphosphocytidyl-2-C-methyl-D-erythritol kinase: ispE (AMF_366).
5) 2-Phospho-4-(cytidine 5'-diphospho)-2-C-methyl-D-erythritol <=> 2-C-Methyl-D-erythritol 2,4-cyclodiphosphate. 2-Phospho-4-(cytidine 5'-diphospho)-2-C-methyl-D-erythritol <=> 2-C-Methyl-D-erythritol 2,4-cyclodiphosphate + CMP (R05637, EC 4.6.1.12). Catalysed by 2-C-methyl-D-erythritol 2,4-cyclodiphosphate synthase: ispF (AMF_1029).
6) 2-C-Methyl-D-erythritol 2,4-cyclodiphosphate <=> 1-Hydroxy-2-methyl-2-butenyl 4-diphosphate. 2-C-Methyl-D-erythritol 2,4-cyclodiphosphate + 2 Reduced ferredoxin <=> 1-Hydroxy-2-methyl-2-butenyl 4-diphosphate + H2O + 2 Oxidized ferredoxin (R08689, EC 1.17.7.1). Catalysed by (E)-4-hydroxy-3-methylbut-2-enyl-diphosphate synthase: gcpE (AMF_546). Alternatively: 1-Hydroxy-2-methyl-2-butenyl 4-diphosphate + H2O + Oxidized flavodoxin <=> 2-C-Methyl-D-erythritol 2,4-cyclodiphosphate + Reduced flavodoxin (R10859, EC 1.17.7.3). Catalysed by (E)-4-hydroxy-3-methylbut-2-enyl-diphosphate synthase: gcpE.
7) 1-Hydroxy-2-methyl-2-butenyl 4-diphosphate <=> Isopentenyl diphosphate. 1-Hydroxy-2-methyl-2-butenyl 4-diphosphate + 2 Reduced ferredoxin + 2 H+ <=> Isopentenyl diphosphate + 2 Oxidized ferredoxin + H2O (R05884, EC 1.17.7.4). Catalysed by 4-hydroxy-3-methylbut-2-en-1-yl diphosphate reductase: lytB (AMF_597).
8) Isopentenyl diphosphate <=> Dimethylallyl diphosphate. Reaction R01123. No gene is listed for this step.

Lysine biosynthesis, DAP aminotransferase pathway, aspartate => lysine (module M00527, partly present)
1) L-Aspartate <=> 4-Phospho-L-aspartate. ATP + L-Aspartate <=> ADP + 4-Phospho-L-aspartate (R00480, EC 2.7.2.4). Catalysed by aspartate kinase: lysC (AMF_764).
2) 4-Phospho-L-aspartate <=> L-Aspartate 4-semialdehyde. L-Aspartate 4-semialdehyde + Orthophosphate + NADP+ <=> 4-Phospho-L-aspartate + NADPH + H+ (R02291, EC 1.2.1.11). Catalysed by aspartate-semialdehyde dehydrogenase: asd (AMF_965).
3) L-Aspartate 4-semialdehyde <=> (2S,4S)-4-Hydroxy-2,3,4,5-tetrahydrodipicolinate. L-Aspartate 4-semialdehyde + Pyruvate <=> (2S,4S)-4-Hydroxy-2,3,4,5-tetrahydrodipicolinate + H2O (R10147, EC 4.3.3.7). Catalysed by 4-hydroxy-tetrahydrodipicolinate synthase: dapA (AMF_297).
4) (2S,4S)-4-Hydroxy-2,3,4,5-tetrahydrodipicolinate <=> 2,3,4,5-Tetrahydrodipicolinate. 2,3,4,5-Tetrahydrodipicolinate + NAD+ + H2O <=> (2S,4S)-4-Hydroxy-2,3,4,5-tetrahydrodipicolinate + NADH + H+ (R04198, EC 1.17.1.8). Catalysed by 4-hydroxy-tetrahydrodipicolinate reductase: dapB (AMF_656). Alternatively: 2,3,4,5-Tetrahydrodipicolinate + NADP+ + H2O <=> (2S,4S)-4-Hydroxy-2,3,4,5-tetrahydrodipicolinate + NADPH + H+ (R04199, EC 1.17.1.8). Catalysed by 4-hydroxy-tetrahydrodipicolinate reductase: dapB.
5) 2,3,4,5-Tetrahydrodipicolinate <=> LL-2,6-Diaminoheptanedioate. Reaction R07613. No gene is listed for this step.
6) LL-2,6-Diaminoheptanedioate <=> meso-2,6-Diaminoheptanedioate (R02735, EC 5.1.1.7). Catalysed by diaminopimelate epimerase: dapF (AMF_1002).
7) meso-2,6-Diaminoheptanedioate <=> L-Lysine. Reaction R00451. No gene is listed for this step.

Glyoxylate cycle (module M00012, partly present)
1) Acetyl-CoA + Oxaloacetate <=> Citrate. Citrate + CoA <=> Acetyl-CoA + H2O + Oxaloacetate (R00351, EC 2.3.3.1). Catalysed by citrate synthase: gltA (AMF_896).
2) Citrate <=> cis-Aconitate. Citrate <=> cis-Aconitate + H2O (R01325, EC 4.2.1.3). Catalysed by aconitate hydratase A / 2-methylisocitrate dehydratase: acnA (AMF_786).
3) cis-Aconitate <=> Isocitrate. Isocitrate <=> cis-Aconitate + H2O (R01900, EC 4.2.1.3). Catalysed by aconitate hydratase A / 2-methylisocitrate dehydratase: acnA.
4) Isocitrate <=> Glyoxylate. Reaction R00479. No gene is listed for this step.
5) Acetyl-CoA + Glyoxylate => (S)-Malate. Reaction R00472 or R00473 then R10612. No gene is listed for this step.
6) (S)-Malate <=> Oxaloacetate. (S)-Malate + NAD+ <=> Oxaloacetate + NADH + H+ (R00342, EC 1.1.1.37). Catalysed by malate dehydrogenase: mdh (AMF_421).

Ornithine-ammonia cycle (module M00978, partly present)
1) Ammonia <=> L-Glutamine. ATP + L-Glutamate + Ammonia <=> ADP + Orthophosphate + L-Glutamine (R00253, EC 6.3.1.2). Catalysed by glutamine synthetase: glnA (AMF_162), glnA (AMF_907).
2) L-Glutamine <=> Carbamoyl phosphate. 2 ATP + L-Glutamine + HCO3- + H2O <=> 2 ADP + Orthophosphate + L-Glutamate + Carbamoyl phosphate (R00575, EC 6.3.5.5). Catalysed by carbamoyl-phosphate synthase large subunit: carB (AMF_716); carbamoyl-phosphate synthase small subunit: carA (AMF_595).
3) Carbamoyl phosphate <=> L-Citrulline. Carbamoyl phosphate + L-Ornithine <=> Orthophosphate + L-Citrulline (R01398, EC 2.1.3.3). Catalysed by ornithine carbamoyltransferase: argF (AMF_916).
4) L-Citrulline <=> N-(L-Arginino)succinate. Reaction R01954. No gene is listed for this step.
5) N-(L-Arginino)succinate <=> L-Arginine. Reaction R01086. No gene is listed for this step.
6) L-Arginine <=> CO2 + Ammonia. Reaction R13308. No gene is listed for this step.

C10-C20 isoprenoid biosynthesis, bacteria (module M00364, partly present)
1) Dimethylallyl diphosphate + Isopentenyl diphosphate <=> Geranyl diphosphate. Dimethylallyl diphosphate + Isopentenyl diphosphate <=> Diphosphate + Geranyl diphosphate (R01658, EC 2.5.1.1). Catalysed by farnesyl diphosphate synthase: ispA (AMF_645).
2) Geranyl diphosphate + Isopentenyl diphosphate <=> trans,trans-Farnesyl diphosphate. Geranyl diphosphate + Isopentenyl diphosphate <=> Diphosphate + trans,trans-Farnesyl diphosphate (R02003, EC 2.5.1.10). Catalysed by farnesyl diphosphate synthase: ispA.
3) trans,trans-Farnesyl diphosphate + Isopentenyl diphosphate <=> Geranylgeranyl diphosphate. Reaction R02061. No gene is listed for this step.

Further reactions
  trans-Anhydromevalonate 5-phosphate <=> Isopentenyl phosphate. trans-Anhydromevalonate 5-phosphate <=> Isopentenyl phosphate + CO2 (R12895, EC 4.1.1.126). Catalysed by flavin prenyltransferase: ubiX.
  (S)-2-Acetolactate <=> 3-Hydroxy-3-methyl-2-oxobutanoic acid (R05071, EC 1.1.1.86). Catalysed by ketol-acid reductoisomerase: ilvC (AMF_990).
  3-Hydroxy-3-methyl-2-oxobutanoic acid <=> (R)-2,3-Dihydroxy-3-methylbutanoate. (R)-2,3-Dihydroxy-3-methylbutanoate + NADP+ <=> 3-Hydroxy-3-methyl-2-oxobutanoic acid + NADPH + H+ (R04440, EC 1.1.1.86). Catalysed by ketol-acid reductoisomerase: ilvC.
  (S)-2-Aceto-2-hydroxybutanoate <=> (R)-3-Hydroxy-3-methyl-2-oxopentanoate (R05069, EC 1.1.1.86). Catalysed by ketol-acid reductoisomerase: ilvC.
  (R)-3-Hydroxy-3-methyl-2-oxopentanoate <=> (R)-2,3-Dihydroxy-3-methylpentanoate. (R)-2,3-Dihydroxy-3-methylpentanoate + NADP+ <=> (R)-3-Hydroxy-3-methyl-2-oxopentanoate + NADPH + H+ (R05068, EC 1.1.1.86). Catalysed by ketol-acid reductoisomerase: ilvC.
  2-Phosphoglycolate <=> Glycolate. 2-Phosphoglycolate + H2O <=> Glycolate + Orthophosphate (R01334, EC 3.1.3.18). Catalysed by phosphoglycolate phosphatase: AMF_147.
  Glycine <=> L-Serine. 5,10-Methylenetetrahydrofolate + Glycine + H2O <=> Tetrahydrofolate + L-Serine (R00945, EC 2.1.2.1). Catalysed by glycine hydroxymethyltransferase: glyA (AMF_122).
  Glycine <=> Ammonia. Glycine + Tetrahydrofolate + NAD+ <=> 5,10-Methylenetetrahydrofolate + Ammonia + CO2 + NADH + H+ (R01221, EC 1.4.1.27). Catalysed by dihydrolipoyl dehydrogenase: pdhD (AMF_156), lpdA (AMF_591).
  Demethylmenaquinol <=> Menaquinol. Demethylmenaquinol + S-Adenosyl-L-methionine <=> Menaquinol + S-Adenosyl-L-homocysteine (R09736, EC 2.1.1.163). Catalysed by demethylmenaquinone methyltransferase / 2-methoxy-6-polyprenyl-1,4-benzoquinol methylase: ubiE.
  Glycine <=> 5-Aminolevulinate. Succinyl-CoA + Glycine <=> 5-Aminolevulinate + CoA + CO2 (R00830, EC 2.3.1.37). Catalysed by 5-aminolevulinate synthase: hemA (AMF_905).
  Anthraniloyl-CoA <=> 2-Methylquinolin-4-ol. Anthraniloyl-CoA + 2 Malonyl-CoA <=> 2-Methylquinolin-4-ol + 3 CO2 + 3 CoA (R12049, EC 2.3.1.-). Catalysed by acyl carrier protein: acpP (AMF_253).
  L-Methionine <=> S-Adenosyl-L-methionine. Orthophosphate + Diphosphate + S-Adenosyl-L-methionine <=> ATP + L-Methionine + H2O (R00177, EC 2.5.1.6). Catalysed by S-adenosylmethionine synthetase: metK (AMF_973).
  Shikimate 3-phosphate <=> 5-O-(1-Carboxyvinyl)-3-phosphoshikimate. Phosphoenolpyruvate + Shikimate 3-phosphate <=> Orthophosphate + 5-O-(1-Carboxyvinyl)-3-phosphoshikimate (R03460, EC 2.5.1.19). Catalysed by 3-phosphoshikimate 1-carboxyvinyltransferase: aroA (AMF_214).
  3-Methyl-2-oxobutanoic acid <=> 2-Dehydropantoate. 5,10-Methylenetetrahydrofolate + 3-Methyl-2-oxobutanoic acid + H2O <=> Tetrahydrofolate + 2-Dehydropantoate (R01226, EC 2.1.2.11). Catalysed by 3-methyl-2-oxobutanoate hydroxymethyltransferase: panB (AMF_104).
  (R)-Pantoate + beta-Alanine <=> Pantothenate. ATP + (R)-Pantoate + beta-Alanine <=> AMP + Diphosphate + Pantothenate (R02473, EC 6.3.2.1). Catalysed by pantoate--beta-alanine ligase: panC (AMF_823).
  Phenylpyruvate <=> L-Phenylalanine. L-Phenylalanine + 2-Oxoglutarate <=> Phenylpyruvate + L-Glutamate (R00694, EC 2.6.1.1). Catalysed by aspartate aminotransferase: aatA (AMF_382).
  L-Glutamate + L-Cysteine => gamma-L-Glutamyl-L-cysteine. ATP + L-Glutamate + L-Cysteine <=> ADP + Orthophosphate + gamma-L-Glutamyl-L-cysteine (R00894, EC 6.3.2.2). Catalysed by glutamate---cysteine ligase: gshA (AMF_895).
  trans,trans-Farnesyl diphosphate <=> di-trans,poly-cis-Undecaprenyl diphosphate. trans,trans-Farnesyl diphosphate + 8 Isopentenyl diphosphate <=> di-trans,poly-cis-Undecaprenyl diphosphate + 8 Diphosphate (R06447, EC 2.5.1.31). Catalysed by undecaprenyl diphosphate synthase: uppS (AMF_096).
  trans,trans-Farnesyl diphosphate <=> all-trans-Octaprenyl diphosphate. trans,trans-Farnesyl diphosphate + 5 Isopentenyl diphosphate <=> all-trans-Octaprenyl diphosphate + 5 Diphosphate (R09248, EC 2.5.1.90). Catalysed by octaprenyl-diphosphate synthase: ispB (AMF_909).
  Acyl-carrier protein + Malonyl-CoA <=> Malonyl-[acyl-carrier protein]. Malonyl-CoA + Acyl-carrier protein <=> CoA + Malonyl-[acyl-carrier protein] (R01626, EC 2.3.1.39). Catalysed by [acyl-carrier-protein] S-malonyltransferase: fabD (AMF_077).
  Malonyl-CoA <=> Dodecanoyl-[acyl-carrier protein]. Malonyl-CoA + Acetyl-CoA <=> Dodecanoyl-[acyl-carrier protein] (R11671). Catalysed by 3-oxoacyl-[acyl-carrier protein] reductase: fabG (AMF_436); enoyl-[acyl-carrier protein] reductase I: fab1 (AMF_313); [acyl-carrier-protein] S-malonyltransferase: fabD.
  L-Aspartate <=> Oxaloacetate. L-Aspartate + 2-Oxoglutarate <=> Oxaloacetate + L-Glutamate (R00355, EC 2.6.1.1). Catalysed by aspartate aminotransferase: aatA.
  Glycerone phosphate <=> sn-Glycerol 1-phosphate. sn-Glycerol 1-phosphate + NAD+ <=> Glycerone phosphate + NADH + H+ (R05679, EC 1.1.1.261). Catalysed by glycerol-1-phosphate dehydrogenase [NAD(P)+]: egsA (AMF_838).
  Glycerone phosphate <=> sn-Glycerol 1-phosphate. sn-Glycerol 1-phosphate + NADP+ <=> Glycerone phosphate + NADPH + H+ (R05680, EC 1.1.1.261). Catalysed by glycerol-1-phosphate dehydrogenase [NAD(P)+]: egsA.
  Pyruvate <=> Acetyl-CoA. Pyruvate + CoA + NAD+ <=> Acetyl-CoA + CO2 + NADH + H+ (R00209, EC 1.2.1.104). Catalysed by pyruvate dehydrogenase E1 component subunit alpha: pdhA (AMF_071); pyruvate dehydrogenase E1 component subunit beta: pdhB (AMF_1025); dihydrolipoyl dehydrogenase: pdhD, lpdA; pyruvate dehydrogenase E2 component (dihydrolipoyllysine-residue acetyltransferase): pdhC (AMF_900).
  4-Coumarate <=> 4-Hydroxystyrene. 4-Coumarate <=> 4-Hydroxystyrene + CO2 (R02952, EC 4.1.1.102). Catalysed by flavin prenyltransferase: ubiX.
  L-Tyrosine <=> 3-(4-Hydroxyphenyl)pyruvate. L-Tyrosine + 2-Oxoglutarate <=> 3-(4-Hydroxyphenyl)pyruvate + L-Glutamate (R00734, EC 2.6.1.1). Catalysed by aspartate aminotransferase: aatA.
  Dimethylallyl diphosphate <=> tRNA containing 6-isopentenyladenosine. Dimethylallyl diphosphate + tRNA adenine <=> Diphosphate + tRNA containing 6-isopentenyladenosine (R01122, EC 2.5.1.75). Catalysed by tRNA dimethylallyltransferase: miaA (AMF_558).
  Dimethylallyl diphosphate <=> 1-Hydroxy-2-methyl-2-butenyl 4-diphosphate. Dimethylallyl diphosphate + 2 Oxidized ferredoxin + H2O <=> 1-Hydroxy-2-methyl-2-butenyl 4-diphosphate + 2 Reduced ferredoxin + 2 H+ (R08210, EC 1.17.7.4). Catalysed by 4-hydroxy-3-methylbut-2-en-1-yl diphosphate reductase: lytB.
  2-Oxoglutarate <=> Succinyl-CoA. 2-Oxoglutarate + CoA + NAD+ <=> Succinyl-CoA + CO2 + NADH + H+ (R08549, EC 1.2.1.105). Catalysed by 2-oxoglutarate dehydrogenase E1 component: sucA (AMF_295); dihydrolipoyl dehydrogenase: pdhD, lpdA; 2-oxoglutarate dehydrogenase E2 component (dihydrolipoamide succinyltransferase): sucB (AMF_821).
  N-Acetyl-L-glutamate <=> N-Acetyl-L-glutamate 5-phosphate. ATP + N-Acetyl-L-glutamate <=> ADP + N-Acetyl-L-glutamate 5-phosphate (R02649, EC 2.7.2.8). Catalysed by acetylglutamate kinase: agk (AMF_565).
  Uroporphyrinogen I <=> Coproporphyrinogen I. Uroporphyrinogen I <=> Coproporphyrinogen I + 4 CO2 (R04972, EC 4.1.1.37). Catalysed by uroporphyrinogen decarboxylase: hemE.
  Heme <=> Heme O. Heme + H2O + trans,trans-Farnesyl diphosphate <=> Heme O + Diphosphate (R07411, EC 2.5.1.141). Catalysed by heme o synthase: ctaB (AMF_768).
  Heme O <=> Heme A. Heme O + H2O + 2 Acceptor <=> Heme A + 2 Reduced acceptor (R07412, EC 1.17.99.9). Catalysed by heme a synthase: coxW (AMF_103).
  3-Phospho-D-glycerate <=> 3-Phospho-D-glyceroyl phosphate. ATP + 3-Phospho-D-glycerate <=> ADP + 3-Phospho-D-glyceroyl phosphate (R01512, EC 2.7.2.3). Catalysed by phosphoglycerate kinase: pgk (AMF_1005).
  L-Cystathionine <=> L-Homocysteine. L-Cystathionine + H2O <=> L-Homocysteine + Ammonia + Pyruvate (R01286, EC 4.4.1.13). Catalysed by cysteine-S-conjugate beta-lyase: metC (AMF_210).
  2-Phospho-D-glycerate <=> Phosphoenolpyruvate. 2-Phospho-D-glycerate <=> Phosphoenolpyruvate + H2O (R00658, EC 4.2.1.11). Catalysed by enolase 1/2/3: eno (AMF_448).
  2-Phospho-D-glycerate <=> 3-Phospho-D-glycerate (R01518, EC 5.4.2.12). Catalysed by 2,3-bisphosphoglycerate-independent phosphoglycerate mutase: yibO (AMF_594).
  Ammonia <=> L-Glutamine. L-Glutamine + H2O <=> L-Glutamate + Ammonia (R00256, EC 3.5.1.2, 6.3.5.5). Catalysed by carbamoyl-phosphate synthase large subunit: carB; carbamoyl-phosphate synthase small subunit: carA; phosphoribosylformylglycinamidine synthase subunit PurQ / glutaminase: purQ (AMF_736).
  L-Proline <=> (S)-1-Pyrroline-5-carboxylate. L-Proline + Quinone <=> (S)-1-Pyrroline-5-carboxylate + Hydroquinone (R01253, EC 1.5.5.2). Catalysed by RHH-type transcriptional regulator, proline utilization regulon repressor / proline dehydrogenase / delta 1-pyrroline-5-carboxylate dehydrogenase: putA (AMF_435).
  CDP-diacylglycerol <=> Phosphatidylserine. CDP-diacylglycerol + L-Serine <=> CMP + Phosphatidylserine (R01800, EC 2.7.8.8). Catalysed by CDP-diacylglycerol---serine O-phosphatidyltransferase: pssA (AMF_340).
  Phosphatidylserine <=> Phosphatidylethanolamine. Phosphatidylserine <=> Phosphatidylethanolamine + CO2 (R02055, EC 4.1.1.65). Catalysed by phosphatidylserine decarboxylase: psd (AMF_341).
  Phosphatidate <=> CDP-diacylglycerol. CTP + Phosphatidate <=> Diphosphate + CDP-diacylglycerol (R01799, EC 2.7.7.41). Catalysed by phosphatidate cytidylyltransferase: cdsA (AMF_097).
  Phosphatidate <=> 1-Acyl-sn-glycerol 3-phosphate. Phosphatidate + CoA <=> 1-Acyl-sn-glycerol 3-phosphate + Acyl-CoA (R02241, EC 2.3.1.51). Catalysed by 1-acyl-sn-glycerol-3-phosphate acyltransferase: plsC (AMF_932).
  ADP <=> ATP. ATP + NDP <=> ADP + Nucleoside triphosphate (R00331, EC 2.7.4.6). Catalysed by nucleoside-diphosphate kinase: ndk (AMF_859).
  sn-Glycerol 3-phosphate <=> Glycerone phosphate. sn-Glycerol 3-phosphate + NAD+ <=> Glycerone phosphate + NADH + H+ (R00842, EC 1.1.1.94). Catalysed by glycerol-3-phosphate dehydrogenase (NAD(P)+): gpsA (AMF_753).
  sn-Glycerol 3-phosphate <=> Glycerone phosphate. sn-Glycerol 3-phosphate + NADP+ <=> Glycerone phosphate + NADPH + H+ (R00844, EC 1.1.1.94). Catalysed by glycerol-3-phosphate dehydrogenase (NAD(P)+): gpsA.
  sn-Glycerol 3-phosphate <=> 1-Acyl-sn-glycerol 3-phosphate. Acyl phosphate + sn-Glycerol 3-phosphate <=> 1-Acyl-sn-glycerol 3-phosphate + Orthophosphate (R12241, EC 2.3.1.275). Catalysed by acyl phosphate:glycerol-3-phosphate acyltransferase: AMF_980.
  D-Ribulose 5-phosphate <=> D-Xylulose 5-phosphate (R01529, EC 5.1.3.1). Catalysed by ribulose-phosphate 3-epimerase: rpe (AMF_913).
  2-Polyprenyl-6-methoxyphenol <=> 2-Polyprenyl-6-methoxy-1,4-benzoquinone. 2-Polyprenyl-6-methoxyphenol + Oxygen <=> 2-Polyprenyl-6-methoxy-1,4-benzoquinone + H2O (R08773, EC 1.14.13.-). Catalysed by 2-octaprenyl-6-methoxyphenol hydroxylase: ubiH.
  2-Polyprenyl-6-methoxy-1,4-benzoquinone <=> 2-Polyprenyl-3-methyl-6-methoxy-1,4-benzoquinone. 2-Polyprenyl-6-methoxy-1,4-benzoquinone + S-Adenosyl-L-methionine <=> 2-Polyprenyl-3-methyl-6-methoxy-1,4-benzoquinone + S-Adenosyl-L-homocysteine (R08774). Catalysed by demethylmenaquinone methyltransferase / 2-methoxy-6-polyprenyl-1,4-benzoquinol methylase: ubiE.
  2-Polyprenyl-3-methyl-6-methoxy-1,4-benzoquinone <=> 2-Polyprenyl-3-methyl-5-hydroxy-6-methoxy-1,4-benzoquinone. 2-Polyprenyl-3-methyl-6-methoxy-1,4-benzoquinone + Reduced acceptor + Oxygen <=> 2-Polyprenyl-3-methyl-5-hydroxy-6-methoxy-1,4-benzoquinone + Acceptor + H2O (R08775, EC 1.14.13.-). Catalysed by 3-demethoxyubiquinol 3-hydroxylase: coq7.
  D-Fructose 1,6-bisphosphate <=> Glycerone phosphate + D-Glyceraldehyde 3-phosphate (R01068, EC 4.1.2.13). Catalysed by fructose-bisphosphate aldolase, class I: fbaB (AMF_901).
  D-Glyceraldehyde 3-phosphate <=> Glycerone phosphate (R01015, EC 5.3.1.1). Catalysed by triosephosphate isomerase (TIM): tpiA (AMF_416).
  D-Glyceraldehyde 3-phosphate <=> 3-Phospho-D-glyceroyl phosphate. D-Glyceraldehyde 3-phosphate + Orthophosphate + NAD+ <=> 3-Phospho-D-glyceroyl phosphate + NADH + H+ (R01061, EC 1.2.1.12). Catalysed by glyceraldehyde 3-phosphate dehydrogenase (phosphorylating): gapA (AMF_968).
  D-Glyceraldehyde 3-phosphate + D-Fructose 6-phosphate <=> D-Erythrose 4-phosphate + D-Xylulose 5-phosphate. D-Fructose 6-phosphate + D-Glyceraldehyde 3-phosphate <=> D-Erythrose 4-phosphate + D-Xylulose 5-phosphate (R01067, EC 2.2.1.1). Catalysed by transketolase: tktA (AMF_638).
  D-Glyceraldehyde 3-phosphate + Sedoheptulose 7-phosphate <=> D-Xylulose 5-phosphate + D-Ribose 5-phosphate. Sedoheptulose 7-phosphate + D-Glyceraldehyde 3-phosphate <=> D-Ribose 5-phosphate + D-Xylulose 5-phosphate (R01641, EC 2.2.1.1). Catalysed by transketolase: tktA.
  D-Ribose 5-phosphate <=> 5-Phospho-alpha-D-ribose 1-diphosphate. ATP + D-Ribose 5-phosphate <=> AMP + 5-Phospho-alpha-D-ribose 1-diphosphate (R01049, EC 2.7.6.1). Catalysed by ribose-phosphate pyrophosphokinase: prsA (AMF_784).
  D-Ribose 5-phosphate <=> D-Ribulose 5-phosphate (R01056, EC 5.3.1.6). Catalysed by ribose 5-phosphate isomerase B: rpiB (AMF_425).
  D-Glyceraldehyde 3-phosphate + Sedoheptulose 7-phosphate <=> D-Erythrose 4-phosphate + D-Fructose 6-phosphate. Sedoheptulose 7-phosphate + D-Glyceraldehyde 3-phosphate <=> D-Erythrose 4-phosphate + D-Fructose 6-phosphate (R08575, EC 2.2.1.2). Catalysed by transaldolase: AMF_498.
  D-Fructose 6-phosphate <=> D-Fructose 1,6-bisphosphate. D-Fructose 1,6-bisphosphate + H2O <=> D-Fructose 6-phosphate + Orthophosphate (R00762, EC 3.1.3.11). Catalysed by fructose-1,6-bisphosphatase II: glpX (AMF_738).
  2-Oxoadipate <=> Glutaryl-CoA. 2-Oxoadipate + CoA + NAD+ <=> Glutaryl-CoA + CO2 + NADH + H+ (R01933, EC 1.2.1.-). Catalysed by dihydrolipoyl dehydrogenase: pdhD, lpdA; 2-oxoglutarate dehydrogenase E2 component (dihydrolipoamide succinyltransferase): sucB.
  Propanoyl-CoA <=> (S)-Methylmalonyl-CoA. ATP + Propanoyl-CoA + HCO3- <=> ADP + Orthophosphate + (S)-Methylmalonyl-CoA (R01859, EC 6.4.1.3). Catalysed by propionyl-CoA carboxylase alpha subunit: pycA (AMF_614); propionyl-CoA carboxylase beta subunit: pccB (AMF_569).
  Isocitrate <=> Oxalosuccinate. Isocitrate + NADP+ <=> Oxalosuccinate + NADPH + H+ (R01899, EC 1.1.1.42). Catalysed by isocitrate dehydrogenase: icd (AMF_855).
  Oxalosuccinate <=> 2-Oxoglutarate. Oxalosuccinate <=> 2-Oxoglutarate + CO2 (R00268, EC 1.1.1.42). Catalysed by isocitrate dehydrogenase: icd.
  (S)-Malate <=> Fumarate. (S)-Malate <=> Fumarate + H2O (R01082, EC 4.2.1.2). Catalysed by fumarate hydratase, class II: fumC (AMF_718).
  1D-myo-Inositol 3-phosphate <=> myo-Inositol. 1D-myo-Inositol 3-phosphate + H2O <=> myo-Inositol + Orthophosphate (R01187, EC 3.1.3.25). Catalysed by myo-inositol-1(or 4)-monophosphatase: suhB (AMF_346).
  Succinate <=> Succinyl-CoA. ATP + Succinate + CoA <=> ADP + Orthophosphate + Succinyl-CoA (R00405, EC 6.2.1.5). Catalysed by succinyl-CoA synthetase alpha subunit: sucD (AMF_167); succinyl-CoA synthetase beta subunit: sucC (AMF_168).
  Succinate <=> Fumarate. Quinone + Succinate <=> Hydroquinone + Fumarate (R02164, EC 1.3.5.1). Catalysed by succinate dehydrogenase flavoprotein subunit: sdhA (AMF_125); succinate dehydrogenase iron-sulfur subunit: sdhB (AMF_126); succinate dehydrogenase cytochrome b subunit: sdhC (AMF_215); succinate dehydrogenase membrane anchor subunit: sdhD (AMF_217).
  Fe-coproporphyrin III <=> Coproporphyrin III. Fe-coproporphyrin III + 2 H+ <=> Coproporphyrin III + Fe2+ (R11329, EC 4.99.1.9). Catalysed by protoporphyrin/coproporphyrin ferrochelatase: hemH.
  Aminofructose 6-phosphate <=> Iminoerythrose 4-phosphate. Aminofructose 6-phosphate + D-Ribose 5-phosphate <=> Iminoerythrose 4-phosphate + Sedoheptulose 7-phosphate (R06590, EC 2.2.1.1). Catalysed by transketolase: tktA.
  AMP <=> ADP. ATP + AMP <=> 2 ADP (R00127, EC 2.7.4.3). Catalysed by adenylate kinase: adk (AMF_676).
  IMP <=> 1-(5'-Phosphoribosyl)-5-formamido-4-imidazolecarboxamide. IMP + H2O <=> 1-(5'-Phosphoribosyl)-5-formamido-4-imidazolecarboxamide (R01127, EC 3.5.4.10). Catalysed by phosphoribosylaminoimidazolecarboxamide formyltransferase / IMP cyclohydrolase: purH (AMF_831).
  IMP <=> Xanthosine 5'-phosphate. IMP + NAD+ + H2O <=> Xanthosine 5'-phosphate + NADH + H+ (R01130, EC 1.1.1.205). Catalysed by IMP dehydrogenase: guaB (AMF_073).
  Xanthosine 5'-phosphate <=> Xanthosine. Xanthosine 5'-phosphate + H2O <=> Xanthosine + Orthophosphate (R02719, EC 3.1.3.5). Catalysed by 5'/3'-nucleotidase: surE (AMF_331).
  5-Phosphoribosylamine <=> 5-Phospho-alpha-D-ribose 1-diphosphate. 5-Phosphoribosylamine + Diphosphate + L-Glutamate <=> L-Glutamine + 5-Phospho-alpha-D-ribose 1-diphosphate + H2O (R01072, EC 2.4.2.14). Catalysed by amidophosphoribosyltransferase: purF (AMF_1014).
  Apo-[acyl-carrier protein] <=> Acyl-carrier protein. CoA + Apo-[acyl-carrier protein] <=> Adenosine 3',5'-bisphosphate + Acyl-carrier protein (R01625, EC 2.7.8.7). Catalysed by holo-[acyl-carrier protein] synthase: acpS (AMF_375).
  N-Acetylornithine <=> N-Acetyl-L-glutamate 5-semialdehyde. N-Acetylornithine + 2-Oxoglutarate <=> N-Acetyl-L-glutamate 5-semialdehyde + L-Glutamate (R02283, EC 2.6.1.11). Catalysed by acetylornithine/N-succinyldiaminopimelate aminotransferase: argD (AMF_243).
  5-Phosphoribosylamine <=> 5'-Phosphoribosylglycinamide. ATP + 5-Phosphoribosylamine + Glycine <=> ADP + Orthophosphate + 5'-Phosphoribosylglycinamide (R04144, EC 6.3.4.13). Catalysed by phosphoribosylamine---glycine ligase: purD (AMF_770).
  5'-Phosphoribosylglycinamide <=> 5'-Phosphoribosyl-N-formylglycinamide. 10-Formyltetrahydrofolate + 5'-Phosphoribosylglycinamide <=> Tetrahydrofolate + 5'-Phosphoribosyl-N-formylglycinamide (R04325, EC 2.1.2.2). Catalysed by phosphoribosylglycinamide formyltransferase 1: purN (AMF_733).
  5'-Phosphoribosyl-N-formylglycinamide <=> 2-(Formamido)-N1-(5'-phosphoribosyl)acetamidine. ATP + 5'-Phosphoribosyl-N-formylglycinamide + L-Glutamine + H2O <=> ADP + Orthophosphate + 2-(Formamido)-N1-(5'-phosphoribosyl)acetamidine + L-Glutamate (R04463, EC 6.3.5.3). Catalysed by phosphoribosylformylglycinamidine synthase subunit PurQ / glutaminase: purQ; phosphoribosylformylglycinamidine synthase subunit PurSL: purL (AMF_743).
  2-(Formamido)-N1-(5'-phosphoribosyl)acetamidine <=> Aminoimidazole ribotide. ATP + 2-(Formamido)-N1-(5'-phosphoribosyl)acetamidine <=> ADP + Orthophosphate + Aminoimidazole ribotide (R04208, EC 6.3.3.1). Catalysed by phosphoribosylformylglycinamidine cyclo-ligase: purM (AMF_751).
  Aminoimidazole ribotide <=> 5-Carboxyamino-1-(5-phospho-D-ribosyl)imidazole. ATP + Aminoimidazole ribotide + HCO3- <=> ADP + Orthophosphate + 5-Carboxyamino-1-(5-phospho-D-ribosyl)imidazole (R07404, EC 6.3.4.18). Catalysed by 5-(carboxyamino)imidazole ribonucleotide synthase: purK (AMF_788).
  5-Carboxyamino-1-(5-phospho-D-ribosyl)imidazole <=> 1-(5-Phospho-D-ribosyl)-5-amino-4-imidazolecarboxylate (R07405, EC 5.4.99.18). Catalysed by 5-(carboxyamino)imidazole ribonucleotide mutase: purE (AMF_001).
  1-(5-Phospho-D-ribosyl)-5-amino-4-imidazolecarboxylate <=> 1-(5'-Phosphoribosyl)-5-amino-4-(N-succinocarboxamide)-imidazole. ATP + 1-(5-Phospho-D-ribosyl)-5-amino-4-imidazolecarboxylate + L-Aspartate <=> ADP + Orthophosphate + 1-(5'-Phosphoribosyl)-5-amino-4-(N-succinocarboxamide)-imidazole (R04591, EC 6.3.2.6). Catalysed by phosphoribosylaminoimidazole-succinocarboxamide synthase: purC (AMF_100).
  1-(5'-Phosphoribosyl)-5-amino-4-(N-succinocarboxamide)-imidazole <=> 1-(5'-Phosphoribosyl)-5-amino-4-imidazolecarboxamide. 1-(5'-Phosphoribosyl)-5-amino-4-(N-succinocarboxamide)-imidazole <=> Fumarate + 1-(5'-Phosphoribosyl)-5-amino-4-imidazolecarboxamide (R04559, EC 4.3.2.2). Catalysed by adenylosuccinate lyase: purB (AMF_279).
  1-(5'-Phosphoribosyl)-5-amino-4-imidazolecarboxamide <=> 1-(5'-Phosphoribosyl)-5-formamido-4-imidazolecarboxamide. 10-Formyltetrahydrofolate + 1-(5'-Phosphoribosyl)-5-amino-4-imidazolecarboxamide <=> Tetrahydrofolate + 1-(5'-Phosphoribosyl)-5-formamido-4-imidazolecarboxamide (R04560, EC 2.1.2.3). Catalysed by phosphoribosylaminoimidazolecarboxamide formyltransferase / IMP cyclohydrolase: purH.
  2-Octaprenyl-6-methoxy-1,4-benzoquinone <=> 2-Octaprenyl-3-methyl-6-methoxy-1,4-benzoquinone. 2-Octaprenyl-6-methoxy-1,4-benzoquinone + S-Adenosyl-L-methionine <=> 2-Octaprenyl-3-methyl-6-methoxy-1,4-benzoquinone + S-Adenosyl-L-homocysteine (R04990). Catalysed by demethylmenaquinone methyltransferase / 2-methoxy-6-polyprenyl-1,4-benzoquinol methylase: ubiE.
  2-Octaprenyl-3-methyl-5-hydroxy-6-methoxy-1,4-benzoquinone <=> Ubiquinone-8. 2-Octaprenyl-3-methyl-5-hydroxy-6-methoxy-1,4-benzoquinone + S-Adenosyl-L-methionine <=> Ubiquinone-8 + S-Adenosyl-L-homocysteine (R05614, EC 2.1.1.64). Catalysed by 2-polyprenyl-6-hydroxyphenyl methylase / 3-demethylubiquinone-9 3-methyltransferase: ubiG.
  Enzyme N6-(dihydrolipoyl)lysine + NAD+ <=> Enzyme N6-(lipoyl)lysine + NADH + H+ (R07618, EC 1.8.1.4). Catalysed by dihydrolipoyl dehydrogenase: pdhD, lpdA.

Other genes on the map
  ppdK (AMF_145): pyruvate, phosphate dikinase precursor (ppdK) [K01006; EC 2.7.9.1]
  plsX (AMF_652): fatty acid/phospholipid synthesis protein (plsX) [K03621; EC 2.3.1.274]
